Lactobacillus paraplantarum DSM 10667 (Tjmoutinho/Lactobacillus): Atrazine degradation
Organism: Lactiplantibacillus paraplantarum DSM 10667
4 reactions and 3 genes.
The model file names no subsystems; reactions are grouped by the subsystem or pathway that their identifiers have in BiGG, VMH, KEGG or MetaCyc, so a group may be only a fragment of its pathway.

1. rxn04779, EC 3.5.4.-
   H2O + H+ + Cyromazine <=> NH3 + N-Cyclopropylammeline  (cytosol)
   Genes: 1423789_._3_._peg_._1319

2. rxn04780, EC 3.5.4.-
   H2O + H+ + N-Cyclopropylammeline <=> NH3 + N-Cyclopropylammelide  (cytosol)
   Genes: 1423789_._3_._peg_._1319

3. rxn04781, EC 3.5.4.-
   H2O + H+ + N-Cyclopropylammelide <=> Cyanuric acid + Cyclopropylamine  (cytosol)
   Genes: 1423789_._3_._peg_._1319

4. biuret amidohydrolase, EC 3.5.1.84
   H2O + Biuret <=> NH3 + Allophanate  (cytosol)
   Genes: 1423789_._3_._peg_._3019 or 1423789_._3_._peg_._891